One subsystem of Methanosarcina_barkeri_str__Fusaro_SEED_model (Waschina/gapseqEval), a genome-scale metabolic model of Methanosarcina barkeri: 3 reactions and 1 gene.
The model file names no subsystems; reactions are grouped by the subsystem or pathway that their identifiers have in BiGG, VMH, KEGG or MetaCyc, so a group may be only a fragment of its pathway.

reaction | equation | compartment | EC | gene rule | PMID
L-Isoleucine:2-oxoglutarate aminotransferase | 2-Oxoglutarate + L-Isoleucine <-> L-Glutamate + 3MOP | cytosol_0 | 2.6.1.42 | fig|269797.17.peg.693 | -
L-Valine:2-oxoglutarate aminotransferase | 2-Oxoglutarate + L-Valine <-> L-Glutamate + 3-Methyl-2-oxobutanoate | cytosol_0 | 2.6.1.42, 2.6.1.6 | fig|269797.17.peg.693 | -
L-Leucine:2-oxoglutarate aminotransferase | 2-Oxoglutarate + L-Leucine <-> L-Glutamate + 4MOP | cytosol_0 | 2.6.1.42, 2.6.1.6, 2.6.1.67 | fig|269797.17.peg.693 | -

Subsystem: Valine, leucine and isoleucine degradation